Porphyrin metabolism - Vibrio parahaemolyticus RIMD 2210633
KEGG pathway vpa00860
Organism: Vibrio parahaemolyticus RIMD 2210633 (Prokaryotes > Bacteria > other Gammaproteobacteria > Vibrio)
The steps and any description are KEGG's general ones. This genome's genes are matched to them by orthology.
Class: Metabolism > Metabolism of cofactors and vitamins

Heme biosynthesis, plants and bacteria, glutamate => heme (module M00121, complete in this genome):
1. L-Glutamate => L-Glutamyl-tRNA(Glu). tRNA(Glu) + L-Glutamate + ATP <=> L-Glutamyl-tRNA(Glu) + Diphosphate + AMP (R05578, EC 6.1.1.17). Catalysed by glutamyl-tRNA synthetase: gltX (VP0762).
2. L-Glutamyl-tRNA(Glu) => (S)-4-Amino-5-oxopentanoate. L-Glutamyl-tRNA(Glu) + NADPH + H+ <=> (S)-4-Amino-5-oxopentanoate + tRNA(Glu) + NADP+ (R04109, EC 1.2.1.70). Catalysed by glutamyl-tRNA reductase: hemA (VP0742).
3. (S)-4-Amino-5-oxopentanoate => 5-Aminolevulinate. 5-Aminolevulinate <=> (S)-4-Amino-5-oxopentanoate (R02272, EC 5.4.3.8). Catalysed by glutamate-1-semialdehyde 2,1-aminomutase: glutamate-1-semialdehyde 2 (VP0205), VP2475.
4. 5-Aminolevulinate => Porphobilinogen. 2 5-Aminolevulinate <=> Porphobilinogen + 2 H2O (R00036, EC 4.2.1.24). Catalysed by porphobilinogen synthase: delta-aminolevulinic acid dehydratase (VP0104).
5. Porphobilinogen => Hydroxymethylbilane. 4 Porphobilinogen + H2O <=> Hydroxymethylbilane + 4 Ammonia (R00084, EC 2.5.1.61). Catalysed by hydroxymethylbilane synthase: hemC (VP2988).
6. Hydroxymethylbilane => Uroporphyrinogen III. Hydroxymethylbilane <=> Uroporphyrinogen III + H2O (R03165, EC 4.2.1.75). Catalysed by uroporphyrinogen-III synthase: hemD (VP2989).
7. Uroporphyrinogen III => Coproporphyrinogen III. Uroporphyrinogen III <=> Coproporphyrinogen III + 4 CO2 (R03197, EC 4.1.1.37). Catalysed by uroporphyrinogen decarboxylase: hemE (VP2916).
8. Coproporphyrinogen III => Protoporphyrinogen IX. Coproporphyrinogen III + Oxygen <=> Protoporphyrinogen IX + 2 CO2 + 2 H2O (R03220, EC 1.3.3.3). Catalysed by coproporphyrinogen III oxidase: coproporphyrinogen III oxidase (VP3034). Alternatively: Coproporphyrinogen III + 2 S-Adenosyl-L-methionine <=> Protoporphyrinogen IX + 2 CO2 + 2 L-Methionine + 2 5'-Deoxyadenosine (R06895, EC 1.3.98.3). Catalysed by oxygen-independent coproporphyrinogen III oxidase: coproporphyrinogen III oxidase (VP0115).
9. Protoporphyrinogen IX => Protoporphyrin. Protoporphyrinogen IX + 3 Quinone <=> Protoporphyrin + 3 Hydroquinone (R09489, EC 1.3.5.3). Catalysed by menaquinone-dependent protoporphyrinogen oxidase: hemG (VP0033).
10. Protoporphyrin => Heme. Protoporphyrin + Fe2+ <=> Heme + 2 H+ (R00310, EC 4.98.1.1). Catalysed by protoporphyrin/coproporphyrin ferrochelatase: hemH (VP0823).

Cobalamin biosynthesis, cobyrinate a,c-diamide => cobalamin (module M00122, complete in this genome):
1. Cob(II)yrinate a,c diamide => Adenosyl cobyrinate a,c diamide. 2 ATP + 2 Cob(II)yrinate a,c diamide + [Reduced NADPH---hemoprotein reductase] <=> 2 Triphosphate + 2 Adenosyl cobyrinate a,c diamide + [Oxidized NADPH---hemoprotein reductase] (R12184, EC 2.5.1.17). Catalysed by cob(I)alamin adenosyltransferase: cob(I)yrinic acid a (VP2065).
2. Adenosyl cobyrinate a,c diamide => Adenosyl cobyrinate hexaamide. Adenosyl cobyrinate a,c diamide + 4 L-Glutamine + 4 ATP + 4 H2O <=> Adenosyl cobyrinate hexaamide + 4 L-Glutamate + 4 Orthophosphate + 4 ADP (R05225, EC 6.3.5.10). Catalysed by adenosylcobyric acid synthase: VPA0932.
3. Adenosyl cobyrinate hexaamide => Adenosyl cobinamide. ATP + Adenosyl cobyrinate hexaamide + (R)-1-Aminopropan-2-ol <=> ADP + Orthophosphate + Adenosyl cobinamide (R07302, EC 6.3.1.10). Catalysed by adenosylcobinamide-phosphate synthase: adenosylcobinamide-phosphate synthase (VP0478).
4. Adenosyl cobinamide => Adenosyl cobinamide phosphate. Adenosyl cobinamide + ATP <=> Adenosyl cobinamide phosphate + ADP (R05221, EC 2.7.1.156). Catalysed by adenosylcobinamide kinase / adenosylcobinamide-phosphate guanylyltransferase: cobU (VP1306). Alternatively: Adenosyl cobinamide + GTP <=> Adenosyl cobinamide phosphate + GDP (R06558, EC 2.7.1.156). Catalysed by adenosylcobinamide kinase / adenosylcobinamide-phosphate guanylyltransferase: cobU.
  Alternative to steps 3-4: Adenosyl cobyrinate hexaamide => Adenosyl cobinamide phosphate. Adenosyl cobyrinate hexaamide + D-1-Aminopropan-2-ol O-phosphate + ATP <=> Adenosyl cobinamide phosphate + ADP + Orthophosphate (R06529, EC 6.3.1.10). Catalysed by adenosylcobinamide-phosphate synthase: adenosylcobinamide-phosphate synthase.
5. Adenosyl cobinamide phosphate => Adenosine-GDP-cobinamide. Adenosyl cobinamide phosphate + GTP <=> Adenosine-GDP-cobinamide + Diphosphate (R05222, EC 2.7.7.62). Catalysed by adenosylcobinamide kinase / adenosylcobinamide-phosphate guanylyltransferase: cobU.
6. New starting compound: Dimethylbenzimidazole => N1-(5-Phospho-alpha-D-ribosyl)-5,6-dimethylbenzimidazole. Nicotinate D-ribonucleotide + Dimethylbenzimidazole <=> Nicotinate + N1-(5-Phospho-alpha-D-ribosyl)-5,6-dimethylbenzimidazole + H+ (R04148, EC 2.4.2.21). Catalysed by nicotinate-nucleotide--dimethylbenzimidazole phosphoribosyltransferase: cobT (VP1304).
7. N1-(5-Phospho-alpha-D-ribosyl)-5,6-dimethylbenzimidazole => alpha-Ribazole. N1-(5-Phospho-alpha-D-ribosyl)-5,6-dimethylbenzimidazole + H2O <=> alpha-Ribazole + Orthophosphate (R04594, EC 3.1.3.73). Catalysed by alpha-ribazole phosphatase: VP1307.
8. Adenosine-GDP-cobinamide + alpha-Ribazole => Cobamide coenzyme. Cobamide coenzyme + GMP <=> Adenosine-GDP-cobinamide + alpha-Ribazole (R05223, EC 2.7.8.26). Catalysed by adenosylcobinamide-GDP ribazoletransferase: cobS (VP1305).

Siroheme biosynthesis, glutamyl-tRNA => siroheme (module M00846, complete in this genome):
1. L-Glutamyl-tRNA(Glu) => (S)-4-Amino-5-oxopentanoate. Reaction R04109 (hemA), as in step 2 of module M00121.
2. (S)-4-Amino-5-oxopentanoate => 5-Aminolevulinate. Reaction R02272 (glutamate-1-semialdehyde 2, VP2475), as in step 3 of module M00121.
3. 5-Aminolevulinate => Porphobilinogen. Reaction R00036 (delta-aminolevulinic acid dehydratase), as in step 4 of module M00121.
4. Porphobilinogen => Hydroxymethylbilane. Reaction R00084 (hemC), as in step 5 of module M00121.
5. Hydroxymethylbilane => Uroporphyrinogen III. Reaction R03165 (hemD), as in step 6 of module M00121.
6. Uroporphyrinogen III => Precorrin 2. 2 S-Adenosyl-L-methionine + Uroporphyrinogen III <=> 2 S-Adenosyl-L-homocysteine + Precorrin 2 (R03194, EC 2.1.1.107). Catalysed by uroporphyrin-III C-methyltransferase: uroporphyrin-III C-methyltransferase (VP0291), VPA0984, VPA1064; uroporphyrin-III C-methyltransferase: uroporphyrin-III C-methyltransferase (VP2990).
7. Precorrin 2 => Sirohydrochlorin. Precorrin 2 + NAD+ <=> Sirohydrochlorin + NADH + H+ (R03947, EC 1.3.1.76). Catalysed by precorrin-2 dehydrogenase / sirohydrochlorin ferrochelatase: uroporphyrin-III C-methyltransferase (VP1619).
8. Sirohydrochlorin => Siroheme. Siroheme + 2 H+ <=> Fe2+ + Sirohydrochlorin (R02864, EC 4.99.1.4). Catalysed by precorrin-2 dehydrogenase / sirohydrochlorin ferrochelatase: uroporphyrin-III C-methyltransferase.

Further reactions:
  Coproporphyrin III => Fe-coproporphyrin III. Fe-coproporphyrin III + 2 H+ <=> Coproporphyrin III + Fe2+ (R11329, EC 4.99.1.9). Catalysed by protoporphyrin/coproporphyrin ferrochelatase: hemH.
  Cob(I)yrinate a,c diamide => Adenosyl cobyrinate a,c diamide. Cob(I)yrinate a,c diamide + ATP <=> Adenosyl cobyrinate a,c diamide + Triphosphate (R05220, EC 2.5.1.17). Catalysed by cob(I)alamin adenosyltransferase: cob(I)yrinic acid a.
  Uroporphyrinogen I => Coproporphyrinogen I. Uroporphyrinogen I <=> Coproporphyrinogen I + 4 CO2 (R04972, EC 4.1.1.37). Catalysed by uroporphyrinogen decarboxylase: hemE.
  Fe2+ => Fe3+. Oxygen + 4 Fe2+ + 4 H+ <=> 4 Fe3+ + 2 H2O (R00078, EC 1.16.3.1). Catalysed by bacterioferritin: VP2768.
  Heme => Heme O. Heme + H2O + trans,trans-Farnesyl diphosphate <=> Heme O + Diphosphate (R07411, EC 2.5.1.141). Catalysed by heme o synthase: VPA0544, VPA0631.
  Heme O => Heme A. Heme O + H2O + 2 Acceptor <=> Heme A + 2 Reduced acceptor (R07412, EC 1.17.99.9). Catalysed by heme a synthase: VPA0543.
  Heme => Biliverdin-IX-delta + Fe2+. Heme + 3 Reduced acceptor + 3 Oxygen <=> Biliverdin-IX-delta + CO + Fe2+ + 3 Acceptor + 3 H2O (R11816, EC 1.14.99.58). Catalysed by heme oxygenase (biliverdin-IX-beta and delta-forming): VPA0429.
  Heme => Biliverdin-IX-beta + Fe2+. Heme + 3 Reduced acceptor + 3 Oxygen <=> Biliverdin-IX-beta + CO + Fe2+ + 3 Acceptor + 3 H2O (R11817, EC 1.14.99.58). Catalysed by heme oxygenase (biliverdin-IX-beta and delta-forming): VPA0429.
  Cob(I)alamin => Cobamide coenzyme. ATP + Cob(I)alamin <=> Triphosphate + Cobamide coenzyme (R01492, EC 2.5.1.17). Catalysed by cob(I)alamin adenosyltransferase: cob(I)yrinic acid a.
  Cobinamide => Adenosyl cobinamide. ATP + Cobinamide <=> Triphosphate + Adenosyl cobinamide (R07268, EC 2.5.1.17). Catalysed by cob(I)alamin adenosyltransferase: cob(I)yrinic acid a.

Compounds on the reference map, across all species:
L-Glutamate; Heme; Glycine; L-Threonine; Cobamide coenzyme; 5-Aminolevulinate; Bilirubin; Biliverdin; Cytochrome c; Cob(II)alamin; Siroheme; Cob(I)alamin; Porphobilinogen; Aquacob(III)alamin; Hydroxymethylbilane; Uroporphyrinogen III; Protoporphyrinogen IX; Hemoglobin; Chlorophyllide; Protoporphyrin; Precorrin 2; Uroporphyrin III; 4,5-Dioxopentanoate; Cyanocobalamin; Protochlorophyllide; L-Glutamyl-tRNA(Glu); Transferrin[Fe(II)]2; Dimethylbenzimidazole; Transferrin[Fe(III)]2; (R)-1-Aminopropan-2-ol; Coproporphyrinogen III; Magnesium protoporphyrin; (S)-4-Amino-5-oxopentanoate; D-1-Aminopropan-2-ol O-phosphate; Magnesium protoporphyrin monomethyl ester; N1-(5-Phospho-alpha-D-ribosyl)-5,6-dimethylbenzimidazole; Chlorophyll a; Chlorophyll b; Uroporphyrinogen I; Uroporphyrin I; Coproporphyrinogen I; Coproporphyrin I; Coproporphyrin III; Precorrin 3A; Cobyrinate; Cobinamide; alpha-Ribazole; Coenzyme F430; Sirohydrochlorin; Apoferritin; Apotransferrin; Oxyhemoglobin; Myoglobin; Cytochrome a; Catalase; Peroxidase; (3Z)-Phycocyanobilin; Bilirubin beta-diglucuronide; L-Urobilinogen; I-Urobilinogen; D-Urobilinogen; L-Urobilin; Urobilin; D-Urobilin; Pheophytin a; Bacteriopheophytin; (3Z)-Phycoerythrobilin; (3Z)-Phytochromobilin; Precorrin 6Y; Precorrin 6X; Hydrogenobyrinate; Precorrin 3B; Precorrin 4; Precorrin 8X; Precorrin 5; Hydrogenobyrinate a,c diamide; Cob(II)yrinate a,c diamide; Cob(I)yrinate a,c diamide; Adenosyl cobyrinate a,c diamide; Adenosyl cobyrinate hexaamide; Adenosyl cobinamide; Adenosyl cobinamide phosphate; Adenosine-GDP-cobinamide; Bacteriochlorophyll a; Bacteriochlorophyll b; Cobalt-sirohydrochlorin; Cobalt-precorrin 3; Cobalt-precorrin 4; Cobalt-precorrin 6; Cobalt-dihydro-precorrin 6; Cobalt-precorrin 8; 15,16-Dihydrobiliverdin; 13(1)-Hydroxy-magnesium-protoporphyrin IX 13-monomethyl ester; 13(1)-Oxo-magnesium-protoporphyrin IX 13-monomethyl ester; Divinylprotochlorophyllide; Divinyl chlorophyllide a; Divinylchlorophyll a; Zn-Bacteriochlorophyll a; L-Threonine O-3-phosphate; Fe2+; Fe3+; Heme A; Heme O; Cobalt-precorrin 5A; Cobalt-precorrin 5B; Cobalt-precorrin 7; 7(1)-Hydroxychlorophyllide a; Chlorophyllide b; Cobalt-factor III; Pheophorbide a; Red chlorophyll catabolite; Pyropheophorbide a; Primary fluorescent chlorophyll catabolite; 7(1)-Hydroxychlorophyll a; 3-Vinylbacteriochlorophyllide a; 3-Hydroxyethylbacteriochlorophyllide a; 3-Hydroxyethylchlorophyllide a; Bacteriochlorophyllide a; Bacteriochlorophyllide b; 8-Ethyl-12-methyl-3-vinylbacteriochlorophyllide d; Bacteriochlorophyllide d; Bacteriochlorophyllide c; Bacteriochlorophyll d; Bacteriochlorophyll c

Modules complete in this genome:
  Heme biosynthesis, plants and bacteria, glutamate => heme (M00121)
  Cobalamin biosynthesis, cobyrinate a,c-diamide => cobalamin (M00122)
  Siroheme biosynthesis, glutamyl-tRNA => siroheme (M00846)
